Pentose phosphate pathway in Streptococcus gallolyticus
Subsystem of 315405.0 (lanl/friendlyNets), a genome-scale metabolic model of Streptococcus gallolyticus. It holds 10 reactions and 13 genes.
The model file names no subsystems; reactions are grouped by the subsystem or pathway that their identifiers have in BiGG, VMH, KEGG or MetaCyc, so a group may be only a fragment of its pathway.

reaction | equation | compartment | EC | gene rule | PMID
ATP:2-dehydro-3-deoxy-D-gluconate 6-phosphotransferase | ATP + 2-keto-3-deoxygluconate → ADP + H+ + 2-Keto-3-deoxy-6-phosphogluconate | cytosol | 2.7.1.178, 2.7.1.45 | QIX74339.1 | -
2-dehydro-3-deoxy-D-gluconate-6-phosphate D-glyceraldehyde-3-phosphate-lyase | 2-Keto-3-deoxy-6-phosphogluconate ⇌ Pyruvate + Glyceraldehyde3-phosphate | cytosol | 4.1.2.-, 4.1.2.14 | QIX73336.1 or QIX74336.1 | -
sedoheptulose-7-phosphate:D-glyceraldehyde-3-phosphate glyceronetransferase | Sedoheptulose7-phosphate + Glyceraldehyde3-phosphate ⇌ D-fructose-6-phosphate + D-Erythrose4-phosphate | cytosol | 2.2.1.2 | QIX73792.1 or QIX73333.1 | -
2-deoxy-D-ribose-5-phosphate acetaldehyde-lyase (D-glyceraldehyde-3-phosphate-forming) | deoxyribose-5-phosphate ⇌ Acetaldehyde + Glyceraldehyde3-phosphate | cytosol | 4.1.2.4 | QIX74380.1 | -
Sedoheptulose-7-phosphate:D-glyceraldehyde-3-phosphate glycolaldehyde transferase | Glyceraldehyde3-phosphate + Sedoheptulose7-phosphate ⇌ ribose-5-phosphate + D-Xylulose5-phosphate | cytosol | 2.2.1.1 | QIX73793.1 or QIX73332.1 | -
D-ribose-5-phosphate aldose-ketose-isomerase | ribose-5-phosphate ⇌ D-Ribulose5-phosphate | cytosol | 5.3.1.6 | QIX74181.1 | -
D-Ribulose-5-phosphate 3-epimerase | D-Ribulose5-phosphate ⇌ D-Xylulose5-phosphate | cytosol | 5.1.3.1 | QIX73226.1 | -
ATP:D-ribose-5-phosphate diphosphotransferase | ATP + ribose-5-phosphate ⇌ AMP + H+ + PRPP | cytosol | 2.7.6.1 | QIX73472.1 or QIX74252.1 | -
D-Ribose 1,5-phosphomutase | Ribose 1-phosphate ⇌ ribose-5-phosphate | cytosol | 5.4.2.2, 5.4.2.7 | QIX74182.1 | -
2-Deoxy-D-ribose 1-phosphate 1,5-phosphomutase | deoxyribose-1-phosphate ⇌ deoxyribose-5-phosphate | cytosol | 5.4.2.7 | QIX74182.1 | -

Genes: QIX73336.1, QIX74336.1, QIX74181.1, QIX74339.1, QIX73226.1, QIX73792.1, QIX73333.1, QIX74182.1, QIX74380.1, QIX73472.1, QIX74252.1, QIX73793.1, QIX73332.1